# Metabolic pathways - Candidatus Nitrospira neomarina (part 4 of 6)
KEGG pathway nneo01100
Organism: Candidatus Nitrospira neomarina (Prokaryotes > Bacteria > Nitrospirota > Nitrospira)
Genes are placed on KEGG's reference pathway by orthology. The organism may not use every step.
Only part of this genome's gene assignments is listed here.

Coenzyme A biosynthesis, pantothenate => CoA (module M00120, partly present)
3. (R)-4'-Phosphopantothenoyl-L-cysteine <=> Pantetheine 4'-phosphate. (R)-4'-Phosphopantothenoyl-L-cysteine <=> Pantetheine 4'-phosphate + CO2 (R03269, EC 4.1.1.36). Catalysed by phosphopantothenoylcysteine decarboxylase / phosphopantothenate---cysteine ligase: coaBC.
4. Pantetheine 4'-phosphate <=> Dephospho-CoA. ATP + Pantetheine 4'-phosphate <=> Diphosphate + Dephospho-CoA (R03035, EC 2.7.7.3). Catalysed by pantetheine-phosphate adenylyltransferase: coaD (PQG83_06015).
5. Dephospho-CoA <=> CoA. ATP + Dephospho-CoA <=> ADP + CoA (R00130, EC 2.7.1.24). Catalysed by dephospho-CoA kinase: coaE (PQG83_04880).

Trehalose biosynthesis, D-glucose-1P => trehalose (module M00565, partly present)
1. D-Glucose 1-phosphate <=> ADP-glucose. ATP + D-Glucose 1-phosphate <=> Diphosphate + ADP-glucose (R00948, EC 2.7.7.27). Catalysed by glucose-1-phosphate adenylyltransferase: glgC (PQG83_03915), glgC (PQG83_07065).
2. ADP-glucose <=> Amylose. Reaction R02421.
3. Amylose <=> Starch (R02110, EC 2.4.1.18). Catalysed by 1,4-alpha-glucan branching enzyme: glgB (PQG83_03925).
4. Starch <=> Maltodextrin. Starch + n H2O <=> (n+1) Maltodextrin (R11261, EC 3.2.1.68). Catalysed by isoamylase: glgX (PQG83_03935).
5. Maltodextrin <=> 1-alpha-D-[(1->4)-alpha-D-Glucosyl](n-1)-alpha-D-glucopyranoside (R01824, EC 5.4.99.15). Catalysed by (1->4)-alpha-D-glucan 1-alpha-D-glucosylmutase: treY (PQG83_03910).
6. 1-alpha-D-[(1->4)-alpha-D-Glucosyl](n-1)-alpha-D-glucopyranoside <=> alpha,alpha-Trehalose. 1-alpha-D-[(1->4)-alpha-D-Glucosyl](n-1)-alpha-D-glucopyranoside + H2O <=> alpha,alpha-Trehalose + Maltodextrin (R11256, EC 3.2.1.141). Catalysed by maltooligosyltrehalose trehalohydrolase: treZ (PQG83_03930).

ADP-LDmanHep biosynthesis, sedoheptulose-7P => ADP-LDmanHep (module M00064, partly present)
1. Sedoheptulose 7-phosphate <=> D-glycero-beta-D-manno-Heptose 7-phosphate (R05645, EC 5.3.1.28). Catalysed by D-sedoheptulose 7-phosphate isomerase: PQG83_05800, PQG83_15925.
2. D-glycero-beta-D-manno-Heptose 7-phosphate <=> D-glycero-beta-D-manno-Heptose 1,7-bisphosphate. ATP + D-glycero-beta-D-manno-Heptose 7-phosphate <=> ADP + D-glycero-beta-D-manno-Heptose 1,7-bisphosphate (R05646, EC 2.7.1.167). Catalysed by D-glycero-beta-D-manno-heptose-7-phosphate kinase: rfaE1 (PQG83_05595).
3. D-glycero-beta-D-manno-Heptose 1,7-bisphosphate <=> D-glycero-beta-D-manno-Heptose 1-phosphate. D-glycero-beta-D-manno-Heptose 1,7-bisphosphate + H2O <=> D-glycero-beta-D-manno-Heptose 1-phosphate + Orthophosphate (R05647, EC 3.1.3.82). Catalysed by D-glycero-D-manno-heptose 1,7-bisphosphate phosphatase: PQG83_03695.
4. D-glycero-beta-D-manno-Heptose 1-phosphate <=> ADP-D-glycero-beta-D-manno-heptose. ATP + D-glycero-beta-D-manno-Heptose 1-phosphate <=> Diphosphate + ADP-D-glycero-beta-D-manno-heptose (R05644, EC 2.7.7.70). Catalysed by D-glycero-beta-D-manno-heptose 1-phosphate adenylyltransferase: rfaE2 (PQG83_15675).
5. ADP-D-glycero-beta-D-manno-heptose <=> ADP-L-glycero-beta-D-manno-heptose. Reaction R05176.

Assimilatory nitrate reduction, nitrate => ammonia (module M00531, partly present)
1. Nitrate <=> Nitrite. Nitrite + Acceptor + H2O <=> Nitrate + Reduced acceptor (R00798, EC 1.7.99.-). Catalysed by nitrate reductase / nitrite oxidoreductase, alpha subunit: PQG83_12625, PQG83_12655, PQG83_14460; nitrate reductase / nitrite oxidoreductase, beta subunit: PQG83_12615, PQG83_12645, PQG83_14455.
2. Nitrite <=> Ammonia. Ammonia + 2 H2O + 6 Oxidized ferredoxin <=> Nitrite + 6 Reduced ferredoxin + 6 H+ (R00790, EC 1.7.7.1). Catalysed by ferredoxin-nitrite reductase: PQG83_10590, PQG83_13945. Alternatively: Ammonia + 3 NAD+ + 2 H2O <=> Nitrite + 3 NADH + 3 H+ (R00787, EC 1.7.1.4). Catalysed by nitrite reductase [NAD(P)H] small subunit: PQG83_11375. Alternatively: Ammonia + 3 NADP+ + 2 H2O <=> Nitrite + 3 NADPH + 3 H+ (R00789, EC 1.7.1.4). Catalysed by nitrite reductase [NAD(P)H] small subunit: PQG83_11375.

Adenine ribonucleotide degradation, AMP => Urate (module M00958, partly present)
1. AMP <=> IMP. Reaction R00181.
2. IMP <=> Inosine. IMP + H2O <=> Inosine + Orthophosphate (R01126, EC 3.1.3.5). Catalysed by 5'/3'-nucleotidase: surE (PQG83_13780); 5'-nucleotidase / UDP-sugar diphosphatase: PQG83_12605.
3. From the substrate of step 1: AMP <=> Adenosine. AMP + H2O <=> Adenosine + Orthophosphate (R00183, EC 3.1.3.5). Catalysed by 5'/3'-nucleotidase: surE; 5'-nucleotidase / UDP-sugar diphosphatase: PQG83_12605.
4. Adenosine <=> Inosine. Adenosine + H2O <=> Inosine + Ammonia (R01560, EC 3.5.4.4). Catalysed by purine-nucleoside/S-methyl-5'-thioadenosine phosphorylase / adenosine deaminase: pgeF (PQG83_17715).
5. Inosine <=> Hypoxanthine. Inosine + Orthophosphate <=> Hypoxanthine + alpha-D-Ribose 1-phosphate (R01863, EC 2.4.2.1). Catalysed by purine-nucleoside/S-methyl-5'-thioadenosine phosphorylase / adenosine deaminase: pgeF.
6. Hypoxanthine <=> Xanthine. Reaction R01768 or R01769.
7. Xanthine <=> Urate. Reaction R02103 or R02107.

Tyrosine biosynthesis, chorismate => HPP => tyrosine (module M00025, partly present)
1. Chorismate <=> Prephenate (R01715, EC 5.4.99.5). Catalysed by chorismate mutase / prephenate dehydratase: pheA (PQG83_17980).
2. Prephenate <=> 3-(4-Hydroxyphenyl)pyruvate. Prephenate + NAD+ <=> 3-(4-Hydroxyphenyl)pyruvate + CO2 + NADH + H+ (R01728, EC 1.3.1.12). Catalysed by prephenate dehydrogenase: PQG83_17995.
3. 3-(4-Hydroxyphenyl)pyruvate <=> L-Tyrosine. L-Tyrosine + 2-Oxoglutarate <=> 3-(4-Hydroxyphenyl)pyruvate + L-Glutamate (R00734, EC 2.6.1.1, 2.6.1.9). Catalysed by aspartate aminotransferase: PQG83_06020; histidinol-phosphate aminotransferase: hisC.

Isoleucine biosynthesis, pyruvate => 2-oxobutanoate (module M00535, partly present)
1. Pyruvate <=> (R)-2-Methylmalate. Reaction R07399.
2. (R)-2-Methylmalate <=> 2-Methylmaleate. (R)-2-Methylmalate <=> 2-Methylmaleate + H2O (R03896, EC 4.2.1.35). Catalysed by 3-isopropylmalate/(R)-2-methylmalate dehydratase large subunit: leuC; 3-isopropylmalate/(R)-2-methylmalate dehydratase small subunit: leuD.
3. 2-Methylmaleate <=> D-erythro-3-Methylmalate. 2-Methylmaleate + H2O <=> D-erythro-3-Methylmalate (R03898, EC 4.2.1.35). Catalysed by 3-isopropylmalate/(R)-2-methylmalate dehydratase large subunit: leuC; 3-isopropylmalate/(R)-2-methylmalate dehydratase small subunit: leuD.
4. D-erythro-3-Methylmalate <=> 2-Oxobutanoate. 2-Oxobutanoate + CO2 + NADH + H+ <=> D-erythro-3-Methylmalate + NAD+ (R00994, EC 1.1.1.85). Catalysed by 3-isopropylmalate dehydrogenase: leuB.

Thiamine salvage pathway, HMP/HET => TMP (module M00899, partly present)
1. 5-(2-Hydroxyethyl)-4-methylthiazole <=> 4-Methyl-5-(2-phosphooxyethyl)thiazole. Reaction R04448.
2. New starting compound: 4-Amino-5-hydroxymethyl-2-methylpyrimidine <=> 4-Amino-2-methyl-5-(phosphooxymethyl)pyrimidine. ATP + 4-Amino-5-hydroxymethyl-2-methylpyrimidine <=> ADP + 4-Amino-2-methyl-5-(phosphooxymethyl)pyrimidine (R03471, EC 2.7.1.49). Catalysed by hydroxymethylpyrimidine/phosphomethylpyrimidine kinase: thiD.
3. 4-Amino-2-methyl-5-(phosphooxymethyl)pyrimidine <=> 4-Amino-5-hydroxymethyl-2-methylpyrimidine diphosphate. Reaction R04509 (thiD), as in step 4 of module M00896.
4. 4-Amino-5-hydroxymethyl-2-methylpyrimidine diphosphate + 4-Methyl-5-(2-phosphooxyethyl)thiazole <=> Thiamin monophosphate. 4-Amino-5-hydroxymethyl-2-methylpyrimidine diphosphate + 4-Methyl-5-(2-phosphooxyethyl)thiazole <=> Diphosphate + Thiamin monophosphate (R03223, EC 2.5.1.3). Catalysed by thiamine-phosphate pyrophosphorylase: thiE.

GDP-D-Rha4N biosynthesis, Fru-6P => GDP-D-Rha4N (module M01006, partly present)
1. D-Fructose 6-phosphate <=> D-Mannose 6-phosphate. Reaction R00772.
2. D-Mannose 6-phosphate <=> D-Mannose 1-phosphate (R01818, EC 5.4.2.8). Catalysed by phosphomannomutase / phosphoglucomutase: PQG83_03835.
3. D-Mannose 1-phosphate <=> GDP-mannose. GTP + D-Mannose 1-phosphate <=> Diphosphate + GDP-mannose (R00885, EC 2.7.7.13). Catalysed by mannose-1-phosphate guanylyltransferase: PQG83_19655; mannose-1-phosphate guanylyltransferase: PQG83_00305, PQG83_00315, PQG83_00375, PQG83_00725, PQG83_01810, PQG83_01940, PQG83_03830.
4. GDP-mannose <=> GDP-4-dehydro-6-deoxy-D-mannose. Reaction R00888 (PQG83_03480, gmd), as in step 1 of module M01016.
5. GDP-4-dehydro-6-deoxy-D-mannose <=> GDP-4-amino-4,6-dideoxy-alpha-D-mannose. Reaction R10460.

Methionine degradation (module M00035, partly present)
1. L-Methionine <=> S-Adenosyl-L-methionine. Orthophosphate + Diphosphate + S-Adenosyl-L-methionine <=> ATP + L-Methionine + H2O (R00177, EC 2.5.1.6). Catalysed by S-adenosylmethionine synthetase: PQG83_00480, metK (PQG83_14815).
2. S-Adenosyl-L-methionine <=> S-Adenosyl-L-homocysteine. Reaction R04858.
3. S-Adenosyl-L-homocysteine <=> L-Homocysteine. S-Adenosyl-L-homocysteine + H2O <=> Adenosine + L-Homocysteine (R00192, EC 3.13.2.1). Catalysed by adenosylhomocysteinase: ahcY (PQG83_14820).
4. L-Serine + L-Homocysteine <=> L-Cystathionine. Reaction R01290.

Acylglycerol degradation (module M00098, partly present)
1. Triacylglycerol <=> 1,2-Diacyl-sn-glycerol. Triacylglycerol + H2O <=> 1,2-Diacyl-sn-glycerol + Fatty acid (R02250, EC 3.1.1.3). Catalysed by triacylglycerol lipase: PQG83_14305, PQG83_16565.
2. 1,2-Diacyl-sn-glycerol <=> 1-Acylglycerol. 1,2-Diacyl-sn-glycerol + H2O <=> 1-Acylglycerol + Fatty acid (R02687, EC 3.1.1.3). Catalysed by triacylglycerol lipase: PQG83_14305, PQG83_16565.
3. 1-Acylglycerol <=> Glycerol. Reaction R01351.

Glycogen degradation, glycogen => glucose-6P (module M00855, partly present)
1. Starch <=> D-Glucose 1-phosphate. Starch + Orthophosphate <=> Amylose + D-Glucose 1-phosphate (R02111, EC 2.4.1.1). Catalysed by glycogen phosphorylase: glgP (PQG83_14130); 4-alpha-glucanotransferase: malQ (PQG83_03950), malQ (PQG83_20765).
2. D-Glucose 1-phosphate <=> D-Glucose 6-phosphate (R08639, EC 5.4.2.2). Catalysed by phosphoglucomutase: pgm (PQG83_08035); phosphomannomutase / phosphoglucomutase: PQG83_03835.

Guanine ribonucleotide degradation, GMP => Urate (module M00959, partly present)
1. GMP <=> Guanosine. GMP + H2O <=> Guanosine + Orthophosphate (R01227, EC 3.1.3.5). Catalysed by 5'/3'-nucleotidase: surE; 5'-nucleotidase / UDP-sugar diphosphatase: PQG83_12605.
2. Guanosine <=> Guanine. Guanosine + Orthophosphate <=> Guanine + alpha-D-Ribose 1-phosphate (R02147, EC 2.4.2.1). Catalysed by purine-nucleoside/S-methyl-5'-thioadenosine phosphorylase / adenosine deaminase: pgeF.
3. Guanine <=> Xanthine. Reaction R01676.
4. Xanthine <=> Urate. Reaction R02103 or R02107.

UDP-MurNAc biosynthesis, anhMurNAc => UDP-MurNAc (module M00996, partly present)
1. 1,6-Anhydro-N-acetyl-beta-muramate <=> N-Acetylmuramic acid 6-phosphate. ATP + 1,6-Anhydro-N-acetyl-beta-muramate + H2O <=> ADP + N-Acetylmuramic acid 6-phosphate (R12755, EC 2.7.1.170). Catalysed by anhydro-N-acetylmuramic acid kinase: PQG83_17120.
2. N-Acetylmuramic acid 6-phosphate <=> N-Acetylmuramate. Reaction R11785.
3. N-Acetylmuramate <=> N-Acetylmuramic acid alpha-1-phosphate. N-Acetylmuramate + ATP <=> N-Acetylmuramic acid alpha-1-phosphate + ADP (R11024, EC 2.7.1.221). Catalysed by N-acetylmuramate 1-kinase: PQG83_19650.
4. N-Acetylmuramic acid alpha-1-phosphate <=> UDP-N-acetylmuramate. Reaction R11025.

Further reactions
  trans-Hexadec-2-enoyl-CoA <=> (S)-3-Hydroxyhexadecanoyl-CoA. (S)-3-Hydroxyhexadecanoyl-CoA <=> trans-Hexadec-2-enoyl-CoA + H2O (R04738, EC 4.2.1.17). Catalysed by enoyl-CoA hydratase: PQG83_04605.
  trans-Tetradec-2-enoyl-CoA <=> (S)-3-Hydroxytetradecanoyl-CoA. (S)-3-Hydroxytetradecanoyl-CoA <=> trans-Tetradec-2-enoyl-CoA + H2O (R04740, EC 4.2.1.17). Catalysed by enoyl-CoA hydratase: PQG83_04605.
  2-trans-Dodecenoyl-CoA <=> (S)-3-Hydroxydodecanoyl-CoA. (S)-3-Hydroxydodecanoyl-CoA <=> 2-trans-Dodecenoyl-CoA + H2O (R04170, EC 4.2.1.17). Catalysed by enoyl-CoA hydratase: PQG83_04605.
  trans-Dec-2-enoyl-CoA <=> (S)-Hydroxydecanoyl-CoA. (S)-Hydroxydecanoyl-CoA <=> trans-Dec-2-enoyl-CoA + H2O (R04744, EC 4.2.1.17). Catalysed by enoyl-CoA hydratase: PQG83_04605.
  trans-Oct-2-enoyl-CoA <=> (S)-3-Hydroxyoctanoyl-CoA. (S)-3-Hydroxyoctanoyl-CoA <=> trans-Oct-2-enoyl-CoA + H2O (R04746, EC 4.2.1.17). Catalysed by enoyl-CoA hydratase: PQG83_04605.
  3-Oxohexanoyl-CoA <=> Butanoyl-CoA + Acetyl-CoA. Acetyl-CoA + Butanoyl-CoA <=> CoA + 3-Oxohexanoyl-CoA (R01177, EC 2.3.1.9). Catalysed by acetyl-CoA C-acetyltransferase: PQG83_04655, PQG83_04680.
  Crotonoyl-CoA <=> (S)-3-Hydroxybutanoyl-CoA. (S)-3-Hydroxybutanoyl-CoA <=> Crotonoyl-CoA + H2O (R03026, EC 4.2.1.17). Catalysed by enoyl-CoA hydratase: PQG83_04605.
  Acetoacetyl-CoA <=> Acetyl-CoA. 2 Acetyl-CoA <=> CoA + Acetoacetyl-CoA (R00238, EC 2.3.1.9). Catalysed by acetyl-CoA C-acetyltransferase: PQG83_04655, PQG83_04680.
  (S)-Methylmalonyl-CoA <=> (R)-Methylmalonyl-CoA. (R)-Methylmalonyl-CoA <=> (S)-Methylmalonyl-CoA (R02765, EC 5.1.99.1). Catalysed by methylmalonyl-CoA/ethylmalonyl-CoA epimerase: PQG83_09910.
  (R)-Methylmalonyl-CoA <=> Succinyl-CoA (R00833, EC 5.4.99.2). Catalysed by methylmalonyl-CoA mutase, N-terminal domain: PQG83_04670.
  trans,trans-Farnesyl diphosphate <=> Presqualene diphosphate. 2 trans,trans-Farnesyl diphosphate <=> Diphosphate + Presqualene diphosphate (R00702, EC 2.5.1.21). Catalysed by farnesyl-diphosphate farnesyltransferase: PQG83_06605.
  Presqualene diphosphate <=> Squalene. Presqualene diphosphate + NADPH + H+ <=> Diphosphate + Squalene + NADP+ (R02872, EC 2.5.1.21). Catalysed by farnesyl-diphosphate farnesyltransferase: PQG83_06605.
  Catechol <=> 2-Hydroxymuconate semialdehyde. Catechol + Oxygen <=> 2-Hydroxymuconate semialdehyde (R00816, EC 1.13.11.2). Catalysed by catechol 2,3-dioxygenase: PQG83_10230.
  2-Hydroxymuconate <=> gamma-Oxalocrotonate (R03966, EC 5.3.2.6). Catalysed by 4-oxalocrotonate tautomerase: PQG83_08455.
  4-Methylcatechol <=> 2-Hydroxy-5-methyl-cis,cis-muconic semialdehyde. 4-Methylcatechol + Oxygen <=> 2-Hydroxy-5-methyl-cis,cis-muconic semialdehyde (R05295, EC 1.13.11.2). Catalysed by catechol 2,3-dioxygenase: PQG83_10230.
  2-Hydroxy-5-methyl-cis,cis-muconate <=> 2-Oxo-5-methyl-cis-muconate (R05389, EC 5.3.2.6). Catalysed by 4-oxalocrotonate tautomerase: PQG83_08455.
  (2S)-Ethylmalonyl-CoA <=> (2R)-Ethylmalonyl-CoA (R09979, EC 5.1.99.1). Catalysed by methylmalonyl-CoA/ethylmalonyl-CoA epimerase: PQG83_09910.
  2-Oxoglutarate <=> L-Glutamate. L-Glutamate + NADP+ + H2O <=> 2-Oxoglutarate + Ammonia + NADPH + H+ (R00248, EC 1.4.1.13, 1.4.1.3). Catalysed by glutamate dehydrogenase (NAD(P)+): PQG83_03870, PQG83_07870, PQG83_15295; glutamate synthase (NADPH) large chain: gltB (PQG83_11415); glutamate synthase (NADPH) small chain: PQG83_11410.
  5'-Methylthioadenosine <=> 5-Methylthio-D-ribose. 5'-Methylthioadenosine + H2O <=> Adenine + 5-Methylthio-D-ribose (R01401, EC 3.2.2.9). Catalysed by adenosylhomocysteine nucleosidase: PQG83_17415.
  5'-Methylthioadenosine <=> S-Methyl-5-thio-D-ribose 1-phosphate. 5'-Methylthioadenosine + Orthophosphate <=> Adenine + S-Methyl-5-thio-D-ribose 1-phosphate (R01402, EC 2.4.2.28). Catalysed by 5'-methylthioadenosine phosphorylase: mtnP (PQG83_14095); purine-nucleoside/S-methyl-5'-thioadenosine phosphorylase / adenosine deaminase: pgeF.
  S-Methyl-5-thio-D-ribose 1-phosphate <=> S-Methyl-5-thio-D-ribulose 1-phosphate (R04420, EC 5.3.1.23). Catalysed by methylthioribose-1-phosphate isomerase: mtnA (PQG83_06190).
  Cobyrinate <=> Cob(II)yrinate a,c diamide. Cobyrinate + 2 L-Glutamine + 2 ATP + 2 H2O <=> Cob(II)yrinate a,c diamide + 2 L-Glutamate + 2 ADP + 2 Orthophosphate (R05815, EC 6.3.5.11). Catalysed by cobyrinic acid a,c-diamide synthase: PQG83_02970.
  Geranylgeranyl diphosphate <=> Prephytoene diphosphate. 2 Geranylgeranyl diphosphate <=> Diphosphate + Prephytoene diphosphate (R02065, EC 2.5.1.32). Catalysed by 15-cis-phytoene synthase: hpnD (PQG83_09335).
  Prephytoene diphosphate <=> 15-cis-Phytoene. Prephytoene diphosphate <=> Diphosphate + 15-cis-Phytoene (R04218, EC 2.5.1.32). Catalysed by 15-cis-phytoene synthase: hpnD.
  15-cis-Phytoene <=> 15,9'-dicis-Phytofluene. 15-cis-Phytoene + Plastoquinone <=> 15,9'-dicis-Phytofluene + Plastoquinol (R09653, EC 1.3.5.5). Catalysed by 15-cis-phytoene desaturase: PQG83_09340.
  15,9'-dicis-Phytofluene <=> 9,15,9'-tricis-zeta-Carotene. 15,9'-dicis-Phytofluene + Plastoquinone <=> 9,15,9'-tricis-zeta-Carotene + Plastoquinol (R09654, EC 1.3.5.5). Catalysed by 15-cis-phytoene desaturase: PQG83_09340.
  all-trans-Phytofluene <=> all-trans-zeta-Carotene. all-trans-Phytofluene + Acceptor <=> all-trans-zeta-Carotene + Reduced acceptor (R04787, EC 1.3.5.5). Catalysed by 15-cis-phytoene desaturase: PQG83_09340.
  (5S,6S)-6-Amino-5-hydroxycyclohexa-1,3-diene-1-carboxylate <=> (1R,6S)-6-Amino-5-oxocyclohex-2-ene-1-carboxylate (R09707, EC 5.3.3.17). Catalysed by trans-2,3-dihydro-3-hydroxyanthranilate isomerase: PQG83_04495.
  2-Succinyl-5-enolpyruvyl-6-hydroxy-3-cyclohexene-1-carboxylate <=> (1R,6R)-6-Hydroxy-2-succinylcyclohexa-2,4-diene-1-carboxylate. 2-Succinyl-5-enolpyruvyl-6-hydroxy-3-cyclohexene-1-carboxylate <=> (1R,6R)-6-Hydroxy-2-succinylcyclohexa-2,4-diene-1-carboxylate + Pyruvate (R08166, EC 4.2.99.20). Catalysed by 2-succinyl-6-hydroxy-2,4-cyclohexadiene-1-carboxylate synthase: PQG83_19285.
  L-2-Aminoadipate 6-semialdehyde <=> L-2-Aminoadipate (R13037). Catalysed by L-aminoadipate-semialdehyde dehydrogenase: PQG83_09915.
  Hydrogenobyrinate <=> Hydrogenobyrinate a,c diamide. Hydrogenobyrinate + 2 L-Glutamine + 2 ATP + 2 H2O <=> Hydrogenobyrinate a,c diamide + 2 Orthophosphate + 2 L-Glutamate + 2 ADP (R05224, EC 6.3.5.9). Catalysed by cobyrinic acid a,c-diamide synthase: PQG83_02970.
  Hydroxypyruvate <=> D-Glycerate. D-Glycerate + NAD+ <=> Hydroxypyruvate + NADH + H+ (R01388, EC 1.1.1.26). Catalysed by glyoxylate reductase: PQG83_19515.
  D-Glycerate <=> 2-Phospho-D-glycerate. D-Glycerate + ATP <=> 2-Phospho-D-glycerate + ADP (R08572, EC 2.7.1.165). Catalysed by glycerate 2-kinase: PQG83_12880.
  2-Phosphoglycolate <=> Glycolate. 2-Phosphoglycolate + H2O <=> Glycolate + Orthophosphate (R01334, EC 3.1.3.18). Catalysed by phosphoglycolate phosphatase: PQG83_13830.
  D-Ribulose 1-phosphate <=> Glycerone phosphate. D-Ribulose 1-phosphate <=> Glycerone phosphate + Glycolaldehyde (R12696, EC 4.1.2.17). Catalysed by L-fuculose-phosphate aldolase: PQG83_16035.
  Demethylmenaquinol <=> Menaquinol. Demethylmenaquinol + S-Adenosyl-L-methionine <=> Menaquinol + S-Adenosyl-L-homocysteine (R09736, EC 2.1.1.163). Catalysed by demethylmenaquinone methyltransferase / 2-methoxy-6-polyprenyl-1,4-benzoquinol methylase: ubiE (PQG83_15825).
  4-Hydroxybenzoate + all-trans-Polyprenyl diphosphate <=> 4-Hydroxy-3-polyprenylbenzoate. all-trans-Polyprenyl diphosphate + 4-Hydroxybenzoate <=> 4-Hydroxy-3-polyprenylbenzoate + Diphosphate (R05000, EC 2.5.1.39). Catalysed by 4-hydroxybenzoate polyprenyltransferase: ubiA (PQG83_17530).
  2-Methoxy-6-all-trans-polyprenyl-1,4-benzoquinol <=> 5-Methoxy-2-methyl-3-(all-trans-polyprenyl)benzene-1,4-diol. S-Adenosyl-L-methionine + 2-Methoxy-6-all-trans-polyprenyl-1,4-benzoquinol <=> S-Adenosyl-L-homocysteine + 5-Methoxy-2-methyl-3-(all-trans-polyprenyl)benzene-1,4-diol (R09737, EC 2.1.1.201). Catalysed by demethylmenaquinone methyltransferase / 2-methoxy-6-polyprenyl-1,4-benzoquinol methylase: ubiE.
  N-Succinyl-2-L-amino-6-oxoheptanedioate <=> N-Succinyl-LL-2,6-diaminoheptanedioate. N-Succinyl-LL-2,6-diaminoheptanedioate + 2-Oxoglutarate <=> N-Succinyl-2-L-amino-6-oxoheptanedioate + L-Glutamate (R04475, EC 2.6.1.17). Catalysed by acetylornithine/N-succinyldiaminopimelate aminotransferase: PQG83_14830.
  L-Homocysteine <=> L-Methionine. 5-Methyltetrahydrofolate + L-Homocysteine <=> Tetrahydrofolate + L-Methionine (R00946, EC 2.1.1.13). Catalysed by 5-methyltetrahydrofolate--homocysteine methyltransferase: metH (PQG83_04460).
  (3S)-3-Hydroxyadipyl-CoA <=> 3-Oxoadipyl-CoA. (3S)-3-Hydroxyadipyl-CoA + NAD+ <=> 3-Oxoadipyl-CoA + NADH + H+ (R06941, EC 1.1.1.157). Catalysed by 3-hydroxybutyryl-CoA dehydrogenase: PQG83_04675.
  Coproporphyrinogen III <=> Coproporphyrin III. Coproporphyrinogen III + 3 Oxygen <=> Coproporphyrin III + 3 Hydrogen peroxide (R04178, EC 1.3.3.15). Catalysed by protoporphyrinogen/coproporphyrinogen III oxidase: hemG.
  L-Formylkynurenine <=> L-Kynurenine. L-Formylkynurenine + H2O <=> Formate + L-Kynurenine (R01959, EC 3.5.1.9). Catalysed by arylformamidase: PQG83_02210.
  L-Leucine <=> 4-Methyl-2-oxopentanoate. L-Leucine + 2-Oxoglutarate <=> 4-Methyl-2-oxopentanoate + L-Glutamate (R01090, EC 2.6.1.42). Catalysed by branched-chain amino acid aminotransferase: PQG83_12960, PQG83_18915.
  [Dihydrolipoyllysine-residue (2-methylpropanoyl)transferase] S-(3-methylbutanoyl)dihydrolipoyllysine <=> 3-Methylbutanoyl-CoA + Enzyme N6-(dihydrolipoyl)lysine. 3-Methylbutanoyl-CoA + Enzyme N6-(dihydrolipoyl)lysine <=> CoA + [Dihydrolipoyllysine-residue (2-methylpropanoyl)transferase] S-(3-methylbutanoyl)dihydrolipoyllysine (R04097, EC 2.3.1.168). Catalysed by 2-oxoisovalerate dehydrogenase E2 component (dihydrolipoyl transacylase): PQG83_04685.
  Oxaloacetate <=> L-Aspartate. L-Aspartate + 2-Oxoglutarate <=> Oxaloacetate + L-Glutamate (R00355, EC 2.6.1.1). Catalysed by aspartate aminotransferase: PQG83_06020.
  Anthraniloyl-CoA <=> 2-Methylquinolin-4-ol. Anthraniloyl-CoA + 2 Malonyl-CoA <=> 2-Methylquinolin-4-ol + 3 CO2 + 3 CoA (R12049, EC 2.3.1.-). Catalysed by acyl carrier protein: PQG83_08105.
  Indoleglycerol phosphate <=> Indole. Indoleglycerol phosphate <=> Indole + D-Glyceraldehyde 3-phosphate (R02340, EC 4.2.1.20). Catalysed by tryptophan synthase alpha chain: trpA; tryptophan synthase beta chain: trpB.
  Nitrite <=> Nitric oxide. Nitric oxide + H2O + Ferricytochrome c <=> Nitrite + Ferrocytochrome c + H+ (R00783, EC 1.7.2.1). Catalysed by nitrite reductase (NO-forming): PQG83_01475.
  Nitrite <=> Nitric oxide. Nitric oxide + H2O + Oxidized azurin <=> Nitrite + Reduced azurin + H+ (R00785, EC 1.7.2.1). Catalysed by nitrite reductase (NO-forming): PQG83_01475.
  Acetate <=> Acetyl phosphate. ATP + Acetate <=> ADP + Acetyl phosphate (R00315, EC 2.7.2.1). Catalysed by acetate kinase: PQG83_12185.
  Acetate <=> Acetyl-CoA. ATP + Acetate + CoA <=> AMP + Diphosphate + Acetyl-CoA (R00235, EC 6.2.1.1). Catalysed by acetyl-CoA synthetase: acs (PQG83_05765).
  L-Gulonate <=> L-Gulono-1,4-lactone. L-Gulono-1,4-lactone + H2O <=> L-Gulonate (R02933, EC 3.1.1.17). Catalysed by gluconolactonase: PQG83_10380, PQG83_10385.
  4-Phospho-D-erythronate <=> 2-Oxo-3-hydroxy-4-phosphobutanoate. 4-Phospho-D-erythronate + NAD+ <=> 2-Oxo-3-hydroxy-4-phosphobutanoate + NADH + H+ (R04210, EC 1.1.1.290). Catalysed by erythronate-4-phosphate dehydrogenase: PQG83_01800.
  2-Oxo-3-hydroxy-4-phosphobutanoate <=> O-Phospho-4-hydroxy-L-threonine. O-Phospho-4-hydroxy-L-threonine + 2-Oxoglutarate <=> 2-Oxo-3-hydroxy-4-phosphobutanoate + L-Glutamate (R05085, EC 2.6.1.52). Catalysed by phosphoserine aminotransferase: serC.
  3-Amino-2-oxopropyl phosphate <=> Pyridoxine phosphate. 3-Amino-2-oxopropyl phosphate + 1-Deoxy-D-xylulose 5-phosphate <=> Pyridoxine phosphate + Orthophosphate + 2 H2O (R05838, EC 2.6.99.2). Catalysed by pyridoxine 5-phosphate synthase: PQG83_12425.
  L-4-Hydroxyphenylglycine + L-Arginine + L-Serine <=> Nocardicin G. 5 ATP + 3 L-4-Hydroxyphenylglycine + L-Arginine + L-Serine + H2O <=> 5 AMP + 5 Diphosphate + Nocardicin G + L-4-Hydroxyphenylglycyl-L-arginine (R10880). Catalysed by MbtH protein: PQG83_05190.
  Phosphoenolpyruvate <=> 3-Phosphonopyruvate (R00661, EC 5.4.2.9). Catalysed by phosphoenolpyruvate phosphomutase: aepX (PQG83_01550).
  N-Formimino-L-glutamate <=> L-Glutamate. 5-Formiminotetrahydrofolate + L-Glutamate <=> Tetrahydrofolate + N-Formimino-L-glutamate (R02287, EC 2.1.2.5). Catalysed by glutamate formiminotransferase / 5-formyltetrahydrofolate cyclo-ligase: ftcD (PQG83_12790).
  Maleic acid <=> Fumarate (R01087, EC 5.2.1.1). Catalysed by maleate isomerase: PQG83_08475.
  S-Adenosyl-L-homocysteine <=> S-Ribosyl-L-homocysteine. S-Adenosyl-L-homocysteine + H2O <=> S-Ribosyl-L-homocysteine + Adenine (R00194, EC 3.2.2.9). Catalysed by adenosylhomocysteine nucleosidase: PQG83_17415.
  7,8-Dihydroneopterin 3'-triphosphate <=> 6-Pyruvoyltetrahydropterin. 7,8-Dihydroneopterin 3'-triphosphate <=> 6-Pyruvoyltetrahydropterin + Triphosphate (R04286, EC 4.2.3.12). Catalysed by 6-pyruvoyltetrahydropterin/6-carboxytetrahydropterin synthase: PQG83_12560, PQG83_13275.
  dTMP <=> dTDP. ATP + dTMP <=> ADP + dTDP (R02094, EC 2.7.4.9). Catalysed by dTMP kinase: tmk (PQG83_20360).
  dTDP <=> dTTP. ATP + dTDP <=> ADP + dTTP (R02093, EC 2.7.4.6). Catalysed by nucleoside-diphosphate kinase: ndk.
  (2R)-3-Sulfolactate <=> 3-Sulfopyruvate. (2R)-3-Sulfolactate + NAD+ <=> 3-Sulfopyruvate + NADH + H+ (R07136, EC 1.1.1.37). Catalysed by malate dehydrogenase: mdh.
  3-Sulfopyruvate <=> Sulfoacetaldehyde. 3-Sulfopyruvate <=> Sulfoacetaldehyde + CO2 (R05774, EC 4.1.1.79). Catalysed by sulfopyruvate decarboxylase subunit alpha: PQG83_19575; sulfopyruvate decarboxylase subunit beta: PQG83_19580.
  Homogentisate <=> 4-Maleylacetoacetate. Homogentisate + Oxygen <=> 4-Maleylacetoacetate (R02519, EC 1.13.11.5). Catalysed by homogentisate 1,2-dioxygenase: PQG83_04715.
  8-Amino-7-(carboxyamino)nonanoate <=> Dethiobiotin. 8-Amino-7-(carboxyamino)nonanoate + ATP <=> Dethiobiotin + ADP + Orthophosphate (R12934, EC 6.3.3.3). Catalysed by dethiobiotin synthetase: bioD.
  D-Glucose 1-phosphate <=> CDP-glucose. CTP + D-Glucose 1-phosphate <=> Diphosphate + CDP-glucose (R00956, EC 2.7.7.33). Catalysed by glucose-1-phosphate cytidylyltransferase: rfbF (PQG83_11065).
  CDP-4-dehydro-6-deoxy-D-glucose <=> CDP-4-dehydro-3,6-dideoxy-D-glucose. CDP-4-dehydro-3,6-dideoxy-D-glucose + NAD+ + H2O <=> CDP-4-dehydro-6-deoxy-D-glucose + NADH + H+ (R03391, EC 1.17.1.1). Catalysed by CDP-4-dehydro-6-deoxyglucose reductase, E3: PQG83_04750, PQG83_08270.
  CDP-4-dehydro-6-deoxy-D-glucose <=> CDP-4-dehydro-3,6-dideoxy-D-glucose. CDP-4-dehydro-3,6-dideoxy-D-glucose + NADP+ + H2O <=> CDP-4-dehydro-6-deoxy-D-glucose + NADPH + H+ (R03392, EC 1.17.1.1). Catalysed by CDP-4-dehydro-6-deoxyglucose reductase, E3: PQG83_04750, PQG83_08270.
  L-Histidine <=> Hercynine. L-Histidine + 3 S-Adenosyl-L-methionine + H+ <=> Hercynine + 3 S-Adenosyl-L-homocysteine (R01169, EC 2.1.1.44). Catalysed by L-histidine Nalpha-methyltransferase: egtD (PQG83_12720).
  UDP-N-acetyl-alpha-D-glucosamine <=> UDP-N-acetyl-2-amino-2-deoxy-D-glucuronate. UDP-N-acetyl-alpha-D-glucosamine + 2 NAD+ + H2O <=> UDP-N-acetyl-2-amino-2-deoxy-D-glucuronate + 2 NADH + 2 H+ (R00421, EC 1.1.1.136). Catalysed by UDP-N-acetyl-D-glucosamine dehydrogenase: PQG83_17405.
  1D-myo-Inositol 3-phosphate <=> myo-Inositol. 1D-myo-Inositol 3-phosphate + H2O <=> myo-Inositol + Orthophosphate (R01187, EC 3.1.3.25). Catalysed by myo-inositol-1(or 4)-monophosphatase: PQG83_13010, PQG83_19535.
  L-Arginine <=> Agmatine. L-Arginine <=> Agmatine + CO2 (R00566, EC 4.1.1.19). Catalysed by arginine decarboxylase: PQG83_17145.
  UDP-alpha-D-galactose <=> UDP-glucose. UDP-glucose <=> UDP-alpha-D-galactose (R00291, EC 5.1.3.2). Catalysed by UDP-glucose 4-epimerase: galE (PQG83_11650), PQG83_17625.
  1-Acyl-sn-glycerol 3-phosphate <=> Phosphatidate. Phosphatidate + CoA <=> 1-Acyl-sn-glycerol 3-phosphate + Acyl-CoA (R02241, EC 2.3.1.51). Catalysed by 1-acyl-sn-glycerol-3-phosphate acyltransferase: PQG83_18010.
  (S)-1-Pyrroline-5-carboxylate <=> L-Proline. L-Proline + NAD+ <=> (S)-1-Pyrroline-5-carboxylate + NADH + H+ (R01248, EC 1.5.1.2). Catalysed by pyrroline-5-carboxylate reductase: proC.
  Prephenate <=> Phenylpyruvate. Prephenate <=> Phenylpyruvate + H2O + CO2 (R01373, EC 4.2.1.51). Catalysed by chorismate mutase / prephenate dehydratase: pheA.
  Phenylpyruvate <=> L-Phenylalanine. L-Phenylalanine + 2-Oxoglutarate <=> Phenylpyruvate + L-Glutamate (R00694, EC 2.6.1.1, 2.6.1.9). Catalysed by aspartate aminotransferase: PQG83_06020; histidinol-phosphate aminotransferase: hisC.
  alpha-D-Glucose 6-phosphate <=> D-Glucose 1-phosphate. D-Glucose 1-phosphate <=> alpha-D-Glucose 6-phosphate (R00959, EC 5.4.2.2). Catalysed by phosphoglucomutase: pgm; phosphomannomutase / phosphoglucomutase: PQG83_03835.
  Fe-coproporphyrin III <=> Heme. Fe-coproporphyrin III + 2 S-Adenosyl-L-methionine <=> Heme + 2 CO2 + 2 5'-Deoxyadenosine + 2 L-Methionine (R12002, EC 1.3.98.6). Catalysed by AdoMet-dependent heme synthase: PQG83_14805.
  L-Arogenate <=> L-Phenylalanine. L-Arogenate <=> L-Phenylalanine + H2O + CO2 (R00691, EC 4.2.1.51). Catalysed by chorismate mutase / prephenate dehydratase: pheA.
  Nitrate <=> Nitrite. Nitrate + Hydroquinone <=> Nitrite + Quinone + H2O (R09497, EC 1.7.5.1). Catalysed by nitrate reductase / nitrite oxidoreductase, alpha subunit: PQG83_12625, PQG83_12655, PQG83_14460; nitrate reductase / nitrite oxidoreductase, beta subunit: PQG83_12615, PQG83_12645, PQG83_14455.
  Nitrite <=> Ammonia. Ammonia + 2 H2O + 6 Ferricytochrome c <=> Nitrite + 6 Ferrocytochrome c + 6 H+ (R05712, EC 1.7.2.2). Catalysed by cytochrome c nitrite reductase small subunit: PQG83_06060.
  Thiosulfate <=> Tetrathionate. 2 Thiosulfate + 2 Ferricytochrome c <=> Tetrathionate + 2 Ferrocytochrome c (R00029, EC 1.8.2.2). Catalysed by thiosulfate dehydrogenase: PQG83_05255.
  UDP-N-acetyl-alpha-D-glucosamine <=> UDP-N-acetyl-D-mannosamine (R00420, EC 5.1.3.14). Catalysed by UDP-N-acetylglucosamine 2-epimerase (non-hydrolysing): wecB (PQG83_10900).
  Hexadecanoic acid <=> Palmitoyl-CoA. ATP + Hexadecanoic acid + CoA <=> AMP + Palmitoyl-CoA + Diphosphate (R01280, EC 6.2.1.3). Catalysed by long-chain-fatty-acid---CoA ligase: PQG83_05865, PQG83_15020.
